One subsystem of AGORA2 Escherichia coli KTE118, a genome-scale metabolic model of Escherichia coli KTE118, version 2.01: 3 reactions and 2 genes.

reaction | equation | compartment | EC | gene rule | PMID
3-Hydroxy-OPC4-CoA :NAD+ Oxidoreductase | 3-Hydroxy-OPC4-CoA + NAD+ ⇌ 3-Oxo-OPC4-CoA + H+ + NADH | cytosol | - | A1Y5_RS22885 or A1Y5_RS08135 | -
3-Hydroxy-OPC6-CoA:NAD+ Oxidoreductase | 3-Hydroxy-OPC6-CoA + NAD+ ⇌ 3-Oxo-OPC6-CoA + H+ + NADH | cytosol | - | A1Y5_RS08135 or A1Y5_RS22885 | -
3-Hydroxy-OPC8-CoA:NAD+ Oxidoreductase | 3-Hydroxy-OPC8-CoA + NAD+ ⇌ 3-Oxo-OPC8-CoA + H+ + NADH | cytosol | - | A1Y5_RS22885 or A1Y5_RS08135 | -

Subsystem: Fatty acid biosynthesis